pairedModel_3B05_Kbase.sbml_C1R06_Kbase (ashi198/FBA_analysis): Reactions with no subsystem (part 2 of 15)
Organism: an organism or community that the file does not name
2112 reactions.

148. UDP N acetyl D glucosamine undecaprenyl diphospho N acetylmuramoyl L alanyl gamma D glutamyl meso 2 6 diaminopimeloyl D alanyl D alanine 4 beta N acetylglucosaminlytransferase (3B05_Kbase.sbml_R_rxn03408_c0)
   UDP N acetylglucosamine + Undecaprenyl diphospho N acetylmuramoyl L alanyl D glutamyl meso 2 6 diaminopimeloyl D alanyl D alanine ⇌ UDP + Undecaprenyl diphospho N acetylmuramoyl N acetylglucosamine L ala D glu meso 2 6 diaminopimeloyl D ala D ala  (cytosol_0)
   Note: PROTEIN_ASSOCIATION:3B05.fsa_assembly.RAST.CDS.104

149. Undecaprenyl diphospho N acetylmuramoyl N acetylglucosamine (3B05_Kbase.sbml_R_rxn03409_c0)
   ATP + Undecaprenyl diphospho N acetylmuramoyl N acetylglucosamine L ala D glu meso 2 6 diaminopimeloyl D ala D ala + NH3 → H plus + ADP + Phosphate + Undecaprenyl diphospho N acetylmuramoyl N acetylglucosamine L alanyl D glutaminyl meso 2 6 diaminopimeloyl D alanyl D alanine  (cytosol_0)
   Note: PROTEIN_ASSOCIATION:3B05.fsa_assembly.RAST.CDS.3394

150. L ornithine carboxy lyase putrescine forming (3B05_Kbase.sbml_R_rxn00470_c0)
   H plus + Ornithine → CO2 + Putrescine  (cytosol_0)
   Note: PROTEIN_ASSOCIATION:(3B05.fsa_assembly.RAST.CDS.1020 or 3B05.fsa_assembly.RAST.CDS.2292)

151. S adenosylmethioninamine putrescine 3 aminopropyltransferase (3B05_Kbase.sbml_R_rxn01406_c0)
   Putrescine + S Adenosylmethioninamine → H plus + 5 Methylthioadenosine + Spermidine  (cytosol_0)
   Note: PROTEIN_ASSOCIATION:(3B05.fsa_assembly.RAST.CDS.3503 or 3B05.fsa_assembly.RAST.CDS.3240)

152. Lysophospholipase L2 2 acylglycerophosphotidate n C12 0 (3B05_Kbase.sbml_R_rxn08817_c0)
   H2O + 2 dodecanoyl sn glycerol 3 phosphate ⇌ 2 H plus + Glycerol 3 phosphate + ddca  (cytosol_0)
   Note: PROTEIN_ASSOCIATION:3B05.fsa_assembly.RAST.CDS.633

153. 5 methyltetrahydrofolate NADP plus oxidoreductase (3B05_Kbase.sbml_R_rxn00910_c0)
   NADP + 5 Methyltetrahydrofolate ⇌ H plus + NADPH + 5 10 Methylenetetrahydrofolate  (cytosol_0)
   Note: PROTEIN_ASSOCIATION:3B05.fsa_assembly.RAST.CDS.2666

154. Cytosine aminohydrolase (3B05_Kbase.sbml_R_rxn00717_c0)
   H plus + H2O + Cytosine → NH3 + Uracil  (cytosol_0)
   Note: PROTEIN_ASSOCIATION:3B05.fsa_assembly.RAST.CDS.2050

155. uracil hydro lyase adding D ribose 5 phosphatepseudouridine 5 phosphate forming (3B05_Kbase.sbml_R_rxn00776_c0)
   Uracil + ribose 5 phosphate → H2O + Pseudouridine 5 phosphate  (cytosol_0)
   Note: PROTEIN_ASSOCIATION:3B05.fsa_assembly.RAST.CDS.3293

156. UMP diphosphate phospho alpha D ribosyltransferase (3B05_Kbase.sbml_R_rxn00711_c0)
   PRPP + Uracil → PPi + H plus + UMP  (cytosol_0)
   Note: PROTEIN_ASSOCIATION:(3B05.fsa_assembly.RAST.CDS.3195 and 3B05.fsa_assembly.RAST.CDS.658)

157. hypoxanthine NAD plus oxidoreductase (3B05_Kbase.sbml_R_rxn01297_c0)
   HYXN + H2O + NAD ⇌ H plus + NADH + XAN  (cytosol_0)
   Note: PROTEIN_ASSOCIATION:(3B05.fsa_assembly.RAST.CDS.2298 or 3B05.fsa_assembly.RAST.CDS.2297 or 3B05.fsa_assembly.RAST.CDS.2297)

158. stearyl ACP acyl carrier protein transferase (3B05_Kbase.sbml_R_rxn05459_c0)
   H plus + CoA + Octodecanoyl ACP ⇌ ACP + strcoa  (cytosol_0)
   Note: PROTEIN_ASSOCIATION:(3B05.fsa_assembly.RAST.CDS.2280 or 3B05.fsa_assembly.RAST.CDS.2033)

159. stearoyl 1 acylglycerol 3 phosphate O acyltransferase (3B05_Kbase.sbml_R_rxn10213_c0)
   H plus + strcoa + 1 octadecanoyl sn glycerol 3 phosphate → CoA + 1 2 dioctadecanoyl sn glycerol 3 phosphate  (cytosol_0)
   Note: PROTEIN_ASSOCIATION:3B05.fsa_assembly.RAST.CDS.1950

160. CDP diacylglycerol synthetase n C18 0 (3B05_Kbase.sbml_R_rxn08311_c0)
   CTP + 1 2 dioctadecanoyl sn glycerol 3 phosphate → PPi + H plus + CDP 1 2 dioctadecanoylglycerol  (cytosol_0)
   Note: PROTEIN_ASSOCIATION:3B05.fsa_assembly.RAST.CDS.472

161. Lysophospholipase L1 2 acylglycerophosphotidate n C12 0 periplasm (3B05_Kbase.sbml_R_rxn08796_c0)
   H2O + 1 dodecanoyl sn glycerol 3 phosphate ⇌ H plus + Glycerol 3 phosphate + ddca  (cytosol_0)
   Note: PROTEIN_ASSOCIATION:3B05.fsa_assembly.RAST.CDS.633

162. Lysophospholipase L2 2 acylglycerophosphotidate n C18 1 (3B05_Kbase.sbml_R_rxn08823_c0)
   H2O + 2 octadec 11 enoyl sn glycerol 3 phosphate ⇌ 2 H plus + octadecenoate + Glycerol 3 phosphate  (cytosol_0)
   Note: PROTEIN_ASSOCIATION:3B05.fsa_assembly.RAST.CDS.633

163. 6 methyl trans oct 2 enoyl ACP NAD plus oxidoreductase A specific (3B05_Kbase.sbml_R_rxn05434_c0)
   H plus + NADH + 6 methyl trans oct 2 enoyl ACP → NAD + 6 methyl octanoyl ACP  (cytosol_0)
   Note: PROTEIN_ASSOCIATION:3B05.fsa_assembly.RAST.CDS.1110

164. adenosine 3 5 phosphate 5 nucleotidohydrolase (3B05_Kbase.sbml_R_rxn00140_c0)
   H2O + cAMP ⇌ H plus + AMP  (cytosol_0)
   Note: PROTEIN_ASSOCIATION:3B05.fsa_assembly.RAST.CDS.760

165. hexanoyl acyl carrier protein malonyl acyl carrier protein C acyltransferase decarboxylating (3B05_Kbase.sbml_R_rxn05350_c0)
   H plus + Malonyl acyl carrierprotein + Hexanoyl ACP → CO2 + ACP + 3 oxooctanoyl acp  (cytosol_0)
   Note: PROTEIN_ASSOCIATION:(3B05.fsa_assembly.RAST.CDS.1949 or (3B05.fsa_assembly.RAST.CDS.486 or 3B05.fsa_assembly.RAST.CDS.2277))

166. 3R 3 Hydroxyoctanoyl acyl carrier protein NADP plus oxidoreductase (3B05_Kbase.sbml_R_rxn05341_c0)
   NADP + R 3 Hydroxyoctanoyl acyl carrier protein ⇌ H plus + NADPH + 3 oxooctanoyl acp  (cytosol_0)
   Note: PROTEIN_ASSOCIATION:3B05.fsa_assembly.RAST.CDS.2279

167. Phosphatidylserine decarboxylase n C14 0 (3B05_Kbase.sbml_R_rxn09198_c0)
   2 H plus + phosphatidylserine ditetradecanoyl → CO2 + phosphatidylethanolamine ditetradecanoyl  (cytosol_0)
   Note: PROTEIN_ASSOCIATION:3B05.fsa_assembly.RAST.CDS.1015

168. Lysophospholipase L2 2 acylglycerophosphoethanolamine n C12 0 (3B05_Kbase.sbml_R_rxn08838_c0)
   H2O + 2 Acyl sn glycero 3 phosphoethanolamine dodecanoyl ⇌ H plus + Glycerophosphoethanolamine + ddca  (cytosol_0)
   Note: PROTEIN_ASSOCIATION:3B05.fsa_assembly.RAST.CDS.633

169. carbamate hydro lyase (3B05_Kbase.sbml_R_rxn05064_c0)
   2 H plus + Carbamate → CO2 + NH3  (cytosol_0)
   Note: PROTEIN_ASSOCIATION:Unknown

170. 12 methyl trans tetra dec 2 enoyl ACP NAD plus oxidoreductase A specific (3B05_Kbase.sbml_R_rxn05437_c0)
   H plus + NADH + 12 methyl trans tetra dec 2 enoyl ACP → NAD + 12 methyl tetra decanoyl ACP  (cytosol_0)
   Note: PROTEIN_ASSOCIATION:3B05.fsa_assembly.RAST.CDS.1110

171. quinone reductase (3B05_Kbase.sbml_R_rxn08976_c0)
   H plus + NADH + 2 Demethylmenaquinone 8 → NAD + 2 Demethylmenaquinol 8  (cytosol_0)
   Note: PROTEIN_ASSOCIATION:3B05.fsa_assembly.RAST.CDS.2101

172. Phosphatidylserine decarboxylase n C18 0 (3B05_Kbase.sbml_R_rxn09202_c0)
   2 H plus + phosphatidylserine dioctadecanoyl → CO2 + phosphatidylethanolamine dioctadecanoyl  (cytosol_0)
   Note: PROTEIN_ASSOCIATION:3B05.fsa_assembly.RAST.CDS.1015

173. ATP AMP phosphotransferase (3B05_Kbase.sbml_R_rxn00097_c0)
   H plus + ATP + AMP ⇌ 2 ADP  (cytosol_0)
   Note: PROTEIN_ASSOCIATION:3B05.fsa_assembly.RAST.CDS.3233

174. Dodecanoyl acyl carrier protein malonyl CoA C acyltransferasedecarboxylating oxoacyl and enoyl reducing (3B05_Kbase.sbml_R_rxn05324_c0)
   2 H plus + NADH + 2E Dodecenoyl acp → NAD + Dodecanoyl ACP  (cytosol_0)
   Note: PROTEIN_ASSOCIATION:(3B05.fsa_assembly.RAST.CDS.1110 or 3B05.fsa_assembly.RAST.CDS.2155)

175. 1 tetradecanoyl sn glycerol 3 phosphate O acyltransferase n C12 0 (3B05_Kbase.sbml_R_rxn08083_c0)
   H plus + 1 dodecanoyl sn glycerol 3 phosphate + Dodecanoyl ACP → ACP + 1 2 didodecanoyl sn glycerol 3 phosphate  (cytosol_0)
   Note: PROTEIN_ASSOCIATION:3B05.fsa_assembly.RAST.CDS.1950

176. acyl acyl carrier protein synthetase n C16 1 (3B05_Kbase.sbml_R_rxn08017_c0)
   ATP + ACP + hexadecenoate → PPi + 2 H plus + AMP + Hexadecenoyl ACP  (cytosol_0)
   Note: PROTEIN_ASSOCIATION:(3B05.fsa_assembly.RAST.CDS.2278 or 3B05.fsa_assembly.RAST.CDS.2637 or 3B05.fsa_assembly.RAST.CDS.2637)

177. ATP cobIyrinic acid a c diamide Cobeta adenosyltransferase (3B05_Kbase.sbml_R_rxn03535_c0)
   H plus + ATP + CobIyrinate diamide → Triphosphate + Adenosyl cobyrinate diamide  (cytosol_0)
   Note: PROTEIN_ASSOCIATION:(3B05.fsa_assembly.RAST.CDS.2135 or 3B05.fsa_assembly.RAST.CDS.3022)

178. adenylate kinase Inorganic triphosphate (3B05_Kbase.sbml_R_rxn10052_c0)
   AMP + Triphosphate ⇌ PPi + ADP  (cytosol_0)
   Note: PROTEIN_ASSOCIATION:3B05.fsa_assembly.RAST.CDS.3233

179. polyphosphate kinase (3B05_Kbase.sbml_R_rxn00104_c0)
   PPi + H plus + ATP ⇌ ADP + Triphosphate  (cytosol_0)
   Note: PROTEIN_ASSOCIATION:3B05.fsa_assembly.RAST.CDS.1380

180. rxn42230 (3B05_Kbase.sbml_R_rxn42230_c0)
   2 ATP + Reduced Flavoproteins + 2 CbiII ⇌ 3 H plus + 2 Triphosphate + 2 Adenosyl cobinamide + Oxidized Flavoproteins  (cytosol_0)
   Note: PROTEIN_ASSOCIATION:(3B05.fsa_assembly.RAST.CDS.2135 or 3B05.fsa_assembly.RAST.CDS.3022)

181. Lysophospholipase L1 2 acylglycerophosphotidate n C18 1 periplasm (3B05_Kbase.sbml_R_rxn08802_c0)
   H2O + 1 octadec 11 enoyl sn glycerol 3 phosphate ⇌ 2 H plus + octadecenoate + Glycerol 3 phosphate  (cytosol_0)
   Note: PROTEIN_ASSOCIATION:3B05.fsa_assembly.RAST.CDS.633

182. Lysophospholipase L1 2 acylglycerophosphoethanolamine n C18 1 periplasm (3B05_Kbase.sbml_R_rxn08809_c0)
   H2O + L 2 Lysophosphatidylethanolamine ⇌ H plus + octadecenoate + Glycerophosphoethanolamine  (cytosol_0)
   Note: PROTEIN_ASSOCIATION:3B05.fsa_assembly.RAST.CDS.633

183. NAD dependent threonine 4 phosphate dehydrogenase (3B05_Kbase.sbml_R_rxn03951_c0)
   NAD + 4 Phosphonooxy threonine ⇌ H plus + NADH + 2 Amino 3 oxo 4 phosphonooxybutyrate  (cytosol_0)
   Note: PROTEIN_ASSOCIATION:3B05.fsa_assembly.RAST.CDS.303

184. 2S 3S 3 hydroxy 2 methylbutanoyl CoA NAD plus oxidoreductase (3B05_Kbase.sbml_R_rxn02933_c0)
   NAD + 2 methyl 3 hydroxy butyryl CoA ⇌ H plus + NADH + 2 Methylacetoacetyl CoA  (cytosol_0)
   Note: PROTEIN_ASSOCIATION:(3B05.fsa_assembly.RAST.CDS.905 or 3B05.fsa_assembly.RAST.CDS.2810 or 3B05.fsa_assembly.RAST.CDS.3078)

185. sn Glycerol 3 phosphate NADP plus 2 oxidoreductase (3B05_Kbase.sbml_R_rxn00612_c0)
   NADP + Glycerol 3 phosphate ⇌ H plus + NADPH + Glycerone phosphate  (cytosol_0)
   Note: PROTEIN_ASSOCIATION:3B05.fsa_assembly.RAST.CDS.3276

186. Lysophospholipase L2 2 acylglycerophosphoethanolamine n C16 0 (3B05_Kbase.sbml_R_rxn08841_c0)
   H2O + 2 Acyl sn glycero 3 phosphoethanolamine n C16 0 ⇌ H plus + Glycerophosphoethanolamine + Palmitate  (cytosol_0)
   Note: PROTEIN_ASSOCIATION:3B05.fsa_assembly.RAST.CDS.633

187. 3 Hydroxyoctodecanoyl ACP NADP plus oxidoreductase (3B05_Kbase.sbml_R_rxn05461_c0)
   H plus + NADPH + 3 Oxooctodecanoyl ACP ⇌ NADP + 3 Hydroxyoctodecanoyl ACP  (cytosol_0)
   Note: PROTEIN_ASSOCIATION:3B05.fsa_assembly.RAST.CDS.2279

188. trans Octodec 2 enoyl ACP hydro lyase (3B05_Kbase.sbml_R_rxn05462_c0)
   3 Hydroxyoctodecanoyl ACP ⇌ H2O + trans Octodec 2 enoyl ACP  (cytosol_0)
   Note: PROTEIN_ASSOCIATION:3B05.fsa_assembly.RAST.CDS.467

189. vanillate oxygen oxidoreductase demethylating (3B05_Kbase.sbml_R_rxn03586_c0)
   H plus + NADH + O2 + Vanillate → H2O + NAD + Protocatechuate + Formaldehyde  (cytosol_0)
   Note: PROTEIN_ASSOCIATION:3B05.fsa_assembly.RAST.CDS.1804

190. L Histidinol NAD plus oxidoreductase (3B05_Kbase.sbml_R_rxn02159_c0)
   NAD + L Histidinol ⇌ H plus + NADH + L Histidinal  (cytosol_0)
   Note: PROTEIN_ASSOCIATION:3B05.fsa_assembly.RAST.CDS.3030

191. Lysophospholipase L1 2 acylglycerophosphoglycerol n C16 1 periplasm (3B05_Kbase.sbml_R_rxn08814_c0)
   H2O + 1 Acyl sn glycero 3 phosphoglycerol hexadec 9 enoyl ⇌ H plus + hexadecenoate + Glycerophosphoglycerol  (cytosol_0)
   Note: PROTEIN_ASSOCIATION:3B05.fsa_assembly.RAST.CDS.633

192. Lysophospholipase L2 2 acylglycerophosphoglycerol n C12 0 (3B05_Kbase.sbml_R_rxn08845_c0)
   H2O + 2 Acyl sn glycero 3 phosphoglycerol dodecanoyl ⇌ H plus + ddca + Glycerophosphoglycerol  (cytosol_0)
   Note: PROTEIN_ASSOCIATION:3B05.fsa_assembly.RAST.CDS.633

193. Lysophospholipase L1 2 acylglycerophosphotidate n C16 0 periplasm (3B05_Kbase.sbml_R_rxn08799_c0)
   H2O + 1 hexadecanoyl sn glycerol 3 phosphate ⇌ 2 H plus + Glycerol 3 phosphate + Palmitate  (cytosol_0)
   Note: PROTEIN_ASSOCIATION:3B05.fsa_assembly.RAST.CDS.633

194. glycerol 3 phosphate acyltransferase C18 0 (3B05_Kbase.sbml_R_rxn08551_c0)
   H plus + Glycerol 3 phosphate + Octadecanoyl ACP → ACP + 1 octadecanoyl sn glycerol 3 phosphate  (cytosol_0)
   Note: PROTEIN_ASSOCIATION:3B05.fsa_assembly.RAST.CDS.3172

195. Acyl carrier protein acetyltransferase (3B05_Kbase.sbml_R_rxn05458_c0)
   H plus + CoA + hexadecanoyl acp ⇌ ACP + Palmitoyl CoA  (cytosol_0)
   Note: PROTEIN_ASSOCIATION:(3B05.fsa_assembly.RAST.CDS.2033 or 3B05.fsa_assembly.RAST.CDS.2280)

196. glycerol 3 phosphate acyl coa acyltransferase 16 0 (3B05_Kbase.sbml_R_rxn10202_c0)
   H plus + Glycerol 3 phosphate + Palmitoyl CoA → CoA + 1 hexadecanoyl sn glycerol 3 phosphate  (cytosol_0)
   Note: PROTEIN_ASSOCIATION:3B05.fsa_assembly.RAST.CDS.3172

197. 1 hexadecanoyl sn glycerol 3 phosphate O acyltransferase n C16 0 (3B05_Kbase.sbml_R_rxn08086_c0)
   H plus + 1 hexadecanoyl sn glycerol 3 phosphate + Palmitoyl ACP → ACP + 1 2 dihexadecanoyl sn glycerol 3 phosphate  (cytosol_0)
   Note: PROTEIN_ASSOCIATION:3B05.fsa_assembly.RAST.CDS.1950

198. palmitate acyl carrier protein ligase (3B05_Kbase.sbml_R_rxn08016_c0)
   ATP + ACP + Palmitate → PPi + 2 H plus + AMP + Palmitoyl ACP  (cytosol_0)
   Note: PROTEIN_ASSOCIATION:(3B05.fsa_assembly.RAST.CDS.2637 or 3B05.fsa_assembly.RAST.CDS.2637)

199. 8 methyl trans dec 2 enoyl ACP NAD plus oxidoreductase A specific (3B05_Kbase.sbml_R_rxn05435_c0)
   H plus + NADH + 8 methyl trans dec 2 enoyl ACP → NAD + 8 methyl decanoyl ACP  (cytosol_0)
   Note: PROTEIN_ASSOCIATION:3B05.fsa_assembly.RAST.CDS.1110

200. R05614 (3B05_Kbase.sbml_R_rxn11946_c0)
   S Adenosyl L methionine + 2 Octaprenyl 3 methyl 5 hydroxy 6 methoxy 1 4 benzoquinone ⇌ H plus + Ubiquinone 8 + S Adenosyl homocysteine  (cytosol_0)
   Note: PROTEIN_ASSOCIATION:(3B05.fsa_assembly.RAST.CDS.181 or 3B05.fsa_assembly.RAST.CDS.181)

201. S Adenosyl L homocysteine homocysteinylribohydrolase (3B05_Kbase.sbml_R_rxn00143_c0)
   H2O + S Adenosyl homocysteine ⇌ S Ribosylhomocysteine + Adenine  (cytosol_0)
   Note: PROTEIN_ASSOCIATION:3B05.fsa_assembly.RAST.CDS.2260

202. Methylthioadenosine methylthioribohydrolase (3B05_Kbase.sbml_R_rxn01021_c0)
   H2O + 5 Methylthioadenosine ⇌ Adenine + 5 Methylthio D ribose  (cytosol_0)
   Note: PROTEIN_ASSOCIATION:(3B05.fsa_assembly.RAST.CDS.2260 and 3B05.fsa_assembly.RAST.CDS.2260)

203. AMP diphosphate phospho D ribosyltransferase (3B05_Kbase.sbml_R_rxn00139_c0)
   PRPP + Adenine → PPi + H plus + AMP  (cytosol_0)
   Note: PROTEIN_ASSOCIATION:3B05.fsa_assembly.RAST.CDS.2347

204. Glycerate NAD plus oxidoreductase (3B05_Kbase.sbml_R_rxn01280_c0)
   NAD + Glycerate ⇌ H plus + NADH + Tartronate semialdehyde  (cytosol_0)
   Note: PROTEIN_ASSOCIATION:3B05.fsa_assembly.RAST.CDS.2257

205. 14 methyl trans pentadec 2 enoyl ACP NAD plus oxidoreductase A specific (3B05_Kbase.sbml_R_rxn05450_c0)
   H plus + NADH + 14 methyl trans pentadec 2 enoyl ACP → NAD + 14 methyl pentadecanoyl ACP  (cytosol_0)
   Note: PROTEIN_ASSOCIATION:3B05.fsa_assembly.RAST.CDS.1110

206. 13 methyl trans tetra dec 2 enoyl ACP NAD plus oxidoreductase A specific (3B05_Kbase.sbml_R_rxn05443_c0)
   H plus + NADH + 13 methyl trans tetra dec 2 enoyl ACP → NAD + 13 methyl tetra decanoyl ACP  (cytosol_0)
   Note: PROTEIN_ASSOCIATION:3B05.fsa_assembly.RAST.CDS.1110

207. Lysophospholipase L2 2 acylglycerophosphotidate n C18 0 (3B05_Kbase.sbml_R_rxn08822_c0)
   H2O + 2 octadecanoyl sn glycerol 3 phosphate ⇌ 2 H plus + Glycerol 3 phosphate + ocdca  (cytosol_0)
   Note: PROTEIN_ASSOCIATION:3B05.fsa_assembly.RAST.CDS.633

208. 2 5 Dihydro 5 oxofuran 2 acetate lyase decyclizing (3B05_Kbase.sbml_R_rxn02782_c0)
   Muconolactone ⇌ H plus + cis cis Muconate  (cytosol_0)
   Note: PROTEIN_ASSOCIATION:3B05.fsa_assembly.RAST.CDS.2047

209. S dihydroorotate amidohydrolase (3B05_Kbase.sbml_R_rxn01465_c0)
   H2O + S Dihydroorotate ⇌ H plus + N Carbamoyl L aspartate  (cytosol_0)
   Note: PROTEIN_ASSOCIATION:(3B05.fsa_assembly.RAST.CDS.660 or 3B05.fsa_assembly.RAST.CDS.1075)

210. L Homoserine NAD plus oxidoreductase (3B05_Kbase.sbml_R_rxn01301_c0)
   NAD + L Homoserine ⇌ H plus + NADH + L Aspartate4 semialdehyde  (cytosol_0)
   Note: PROTEIN_ASSOCIATION:3B05.fsa_assembly.RAST.CDS.768

211. L Aspartate 4 semialdehyde NADP plus oxidoreductase phosphorylating (3B05_Kbase.sbml_R_rxn01643_c0)
   H plus + NADPH + 4 Phospho L aspartate → Phosphate + NADP + L Aspartate4 semialdehyde  (cytosol_0)
   Note: PROTEIN_ASSOCIATION:(3B05.fsa_assembly.RAST.CDS.2247 or 3B05.fsa_assembly.RAST.CDS.2246)

212. L homoserine NADP plus oxidoreductase (3B05_Kbase.sbml_R_rxn01302_c0)
   NADP + L Homoserine ⇌ H plus + NADPH + L Aspartate4 semialdehyde  (cytosol_0)
   Note: PROTEIN_ASSOCIATION:3B05.fsa_assembly.RAST.CDS.768

213. Lysophospholipase L2 2 acylglycerophosphoethanolamine n C18 1 (3B05_Kbase.sbml_R_rxn08844_c0)
   H2O + 2 Acyl sn glycero 3 phosphoethanolamine octadec 11 enoyl ⇌ H plus + octadecenoate + Glycerophosphoethanolamine  (cytosol_0)
   Note: PROTEIN_ASSOCIATION:3B05.fsa_assembly.RAST.CDS.633

214. myo Inositol NAD plus 2 oxidoreductase (3B05_Kbase.sbml_R_rxn00879_c0)
   NAD + L Inositol ⇌ H plus + NADH + 2 Inosose  (cytosol_0)
   Note: PROTEIN_ASSOCIATION:((3B05.fsa_assembly.RAST.CDS.2435 or 3B05.fsa_assembly.RAST.CDS.2442) or (3B05.fsa_assembly.RAST.CDS.3301 or 3B05.fsa_assembly.RAST.CDS.2392) or (3B05.fsa_assembly.RAST.CDS.2435 or 3B05.fsa_assembly.RAST.CDS.2442))

215. 10 methyl trans undec 2 enoyl ACP NAD plus oxidoreductase A specific (3B05_Kbase.sbml_R_rxn05448_c0)
   H plus + NADH + 10 methyl trans undec 2 enoyl ACP → NAD + 10 methyl undecanoyl ACP  (cytosol_0)
   Note: PROTEIN_ASSOCIATION:3B05.fsa_assembly.RAST.CDS.1110

216. 6 methyl trans hept 2 enoyl ACP NAD plus oxidoreductase A specific (3B05_Kbase.sbml_R_rxn05446_c0)
   H plus + NADH + 6 methyl trans hept 2 enoyl ACP → NAD + 6 methyl heptanoyl ACP  (cytosol_0)
   Note: PROTEIN_ASSOCIATION:3B05.fsa_assembly.RAST.CDS.1110

217. 5 Dehydro 4 deoxy D glucarate hydro lyase decarboxylating (3B05_Kbase.sbml_R_rxn01634_c0)
   H plus + 5 Dehydro 4 deoxy D glucarate → H2O + CO2 + 2 5 Dioxopentanoate  (cytosol_0)
   Note: PROTEIN_ASSOCIATION:3B05.fsa_assembly.RAST.CDS.1551

218. 2 5 dioxopentanoate NADP plus 5 oxidoreductase (3B05_Kbase.sbml_R_rxn00196_c0)
   H2O + NADP + 2 5 Dioxopentanoate → 2 H plus + 2 Oxoglutarate + NADPH  (cytosol_0)
   Note: PROTEIN_ASSOCIATION:(3B05.fsa_assembly.RAST.CDS.1670 or 3B05.fsa_assembly.RAST.CDS.1554)

219. 5 Amino 2 oxopentanoate 2 oxoglutarate aminotransferase (3B05_Kbase.sbml_R_rxn02320_c0)
   2 Oxoglutarate + L histidinol phosphate ⇌ L Glutamate + imidazole acetol phosphate  (cytosol_0)
   Note: PROTEIN_ASSOCIATION:3B05.fsa_assembly.RAST.CDS.3457

220. 10 Formyltetrahydrofolate L glutamate ligase ADP forming (3B05_Kbase.sbml_R_rxn01210_c0)
   ATP + L Glutamate + 10 Formyltetrahydrofolate → H plus + ADP + Phosphate + 10 Formyl THF L glutamate  (cytosol_0)
   Note: PROTEIN_ASSOCIATION:(3B05.fsa_assembly.RAST.CDS.2239 and 3B05.fsa_assembly.RAST.CDS.2239)

221. S Adenosyl L methionine uroporphyrin III C methyltransferase (3B05_Kbase.sbml_R_rxn02774_c0)
   NAD + Precorrin 2 ⇌ 2 H plus + NADH + Sirohydrochlorin  (cytosol_0)
   Note: PROTEIN_ASSOCIATION:3B05.fsa_assembly.RAST.CDS.25

222. L threonine O 3 phosphate carboxy lyase (3B05_Kbase.sbml_R_rxn04385_c0)
   H plus + L Threonine phosphate → CO2 + R 1 Aminopropan 2 yl phosphate  (cytosol_0)
   Note: PROTEIN_ASSOCIATION:3B05.fsa_assembly.RAST.CDS.2132

223. adenosylcobyric acid R 1 aminopropan 2 yl phosphate ligase (3B05_Kbase.sbml_R_rxn04384_c0)
   ATP + R 1 Aminopropan 2 yl phosphate + Adenosylcobyric acid → H plus + ADP + Phosphate + Adenosyl cobinamide phosphate  (cytosol_0)
   Note: PROTEIN_ASSOCIATION:3B05.fsa_assembly.RAST.CDS.2133

224. Lysophospholipase L2 2 acylglycerophosphoethanolamine n C14 0 (3B05_Kbase.sbml_R_rxn08839_c0)
   H2O + 2 Acyl sn glycero 3 phosphoethanolamine tetradecanoyl ⇌ H plus + Glycerophosphoethanolamine + Myristic acid  (cytosol_0)
   Note: PROTEIN_ASSOCIATION:3B05.fsa_assembly.RAST.CDS.633

225. Guanylate kinase (3B05_Kbase.sbml_R_rxn09562_c0)
   H plus + GMP + dATP ⇌ GDP + dADP  (cytosol_0)
   Note: PROTEIN_ASSOCIATION:3B05.fsa_assembly.RAST.CDS.1207

226. ribonucleoside diphosphate reductase ADP glutaredoxin (3B05_Kbase.sbml_R_rxn09231_c0)
   ADP + glutaredoxin reduced ⇌ H2O + dADP + glutaredoxin oxidized  (cytosol_0)
   Note: PROTEIN_ASSOCIATION:3B05.fsa_assembly.RAST.CDS.2876

227. ATP dAMP phosphotransferase (3B05_Kbase.sbml_R_rxn01127_c0)
   H plus + ATP + dAMP ⇌ ADP + dADP  (cytosol_0)
   Note: PROTEIN_ASSOCIATION:3B05.fsa_assembly.RAST.CDS.3233

228. dATP pyruvate 2 O phosphotransferase (3B05_Kbase.sbml_R_rxn00840_c0)
   Pyruvate + dATP ⇌ H plus + Phosphoenolpyruvate + dADP  (cytosol_0)
   Note: PROTEIN_ASSOCIATION:(3B05.fsa_assembly.RAST.CDS.1220 or 3B05.fsa_assembly.RAST.CDS.2405)

229. Phosphoenolpyruvate D erythrose 4 phosphate C 1 carboxyvinyltransferase phosphate hydrolysing 2 carboxy 2 oxoethyl forming (3B05_Kbase.sbml_R_rxn01332_c0)
   H2O + Phosphoenolpyruvate + D Erythrose4 phosphate → Phosphate + DAHP  (cytosol_0)
   Note: PROTEIN_ASSOCIATION:(3B05.fsa_assembly.RAST.CDS.3480 and 3B05.fsa_assembly.RAST.CDS.2979)

230. 2 Dehydro 3 deoxy D arabino heptonate 7 phosphate phosphate lyase cyclyzing (3B05_Kbase.sbml_R_rxn02212_c0)
   DAHP → Phosphate + 5 Dehydroquinate  (cytosol_0)
   Note: PROTEIN_ASSOCIATION:3B05.fsa_assembly.RAST.CDS.605

231. 3 Dehydroquinate hydro lyase (3B05_Kbase.sbml_R_rxn02213_c0)
   5 Dehydroquinate → H2O + 3 Dehydroshikimate  (cytosol_0)
   Note: PROTEIN_ASSOCIATION:3B05.fsa_assembly.RAST.CDS.2702

232. Shikimate NADP plus 3 oxidoreductase (3B05_Kbase.sbml_R_rxn01740_c0)
   NADP + Shikimate ⇌ H plus + NADPH + 3 Dehydroshikimate  (cytosol_0)
   Note: PROTEIN_ASSOCIATION:(3B05.fsa_assembly.RAST.CDS.1649 or 3B05.fsa_assembly.RAST.CDS.2697)

233. Mevalonate NADP plus oxidoreductase CoA acylating (3B05_Kbase.sbml_R_rxn01501_c0)
   2 H plus + 2 NADPH + HMG CoA → CoA + 2 NADP + Mevalonic acid  (cytosol_0)
   Note: PROTEIN_ASSOCIATION:3B05.fsa_assembly.RAST.CDS.2962

234. ATP R mevalonate 5 phosphotransferase (3B05_Kbase.sbml_R_rxn01607_c0)
   ATP + Mevalonic acid → H plus + ADP + 5 phosphomevalonate  (cytosol_0)
   Note: PROTEIN_ASSOCIATION:(3B05.fsa_assembly.RAST.CDS.2958 or 3B05.fsa_assembly.RAST.CDS.2959)

235. 2 3 Dihydroxy 3 methylpentanoate NADP plus oxidoreductase isomerizing (3B05_Kbase.sbml_R_rxn03435_c0)
   NADP + 2 3 Dihydroxy 3 methylvalerate ⇌ H plus + NADPH + R 3 Hydroxy 3 methyl 2 oxopentanoate  (cytosol_0)
   Note: PROTEIN_ASSOCIATION:3B05.fsa_assembly.RAST.CDS.3100

236. isohexadecanoyl phosphatidylserine decarboxylase (3B05_Kbase.sbml_R_rxn10237_c0)
   2 H plus + Diisohexadecanoylphosphatidylserine → CO2 + Diisohexadecanoylphosphatidylethanolamine  (cytosol_0)
   Note: PROTEIN_ASSOCIATION:3B05.fsa_assembly.RAST.CDS.1015

237. Lysophospholipase L2 2 acylglycerophosphoethanolamine n C18 0 (3B05_Kbase.sbml_R_rxn08843_c0)
   H2O + 2 Acyl sn glycero 3 phosphoethanolamine n C18 0 ⇌ H plus + Glycerophosphoethanolamine + ocdca  (cytosol_0)
   Note: PROTEIN_ASSOCIATION:3B05.fsa_assembly.RAST.CDS.633

238. Decanoyl acyl carrier protein malonyl CoA C acyltransferasedecarboxylating oxoacyl and enoyl reducing (3B05_Kbase.sbml_R_rxn05327_c0)
   2 H plus + NADH + 2E Decenoyl acp → NAD + Decanoyl ACP  (cytosol_0)
   Note: PROTEIN_ASSOCIATION:(3B05.fsa_assembly.RAST.CDS.1110 or 3B05.fsa_assembly.RAST.CDS.2155)

239. Decanoyl acyl carrier protein malonyl acyl carrier protein C acyltransferase decarboxylating (3B05_Kbase.sbml_R_rxn05348_c0)
   Malonyl acyl carrierprotein + Decanoyl ACP → CO2 + ACP + 3 oxododecanoyl acp  (cytosol_0)
   Note: PROTEIN_ASSOCIATION:(3B05.fsa_assembly.RAST.CDS.1949 or (3B05.fsa_assembly.RAST.CDS.486 or 3B05.fsa_assembly.RAST.CDS.2277))

240. 3R 3 Hydroxydodecanoyl acyl carrier protein NADP plus oxidoreductase (3B05_Kbase.sbml_R_rxn05340_c0)
   NADP + D 3 Hydroxydodecanoyl acp ⇌ NADPH + 3 oxododecanoyl acp  (cytosol_0)
   Note: PROTEIN_ASSOCIATION:3B05.fsa_assembly.RAST.CDS.2279

241. RXN 5741c (3B05_Kbase.sbml_R_rxn08022_c0)
   ATP + ACP + octanoate → PPi + H plus + AMP + Octanoyl ACP  (cytosol_0)
   Note: PROTEIN_ASSOCIATION:(3B05.fsa_assembly.RAST.CDS.2637 or 3B05.fsa_assembly.RAST.CDS.2637)

242. 5 demethylubiquinone 8 methyltransferase (3B05_Kbase.sbml_R_rxn08353_c0)
   S Adenosyl L methionine + 2 Octaprenyl 3 methyl 5 hydroxy 6 methoxy 1 4 benzoquinol ⇌ H plus + Ubiquinol 8 + S Adenosyl homocysteine  (cytosol_0)
   Note: PROTEIN_ASSOCIATION:3B05.fsa_assembly.RAST.CDS.181

243. S adenosyl L methionine uroporphyrinogen III C methyltransferase (3B05_Kbase.sbml_R_rxn05005_c0)
   S Adenosyl L methionine + UroporphyrinogenIII ⇌ H plus + S Adenosyl homocysteine + Precorrin 1  (cytosol_0)
   Note: PROTEIN_ASSOCIATION:3B05.fsa_assembly.RAST.CDS.25

244. 2 OCTAPRENYL METHOXY BENZOQ METH RXNc (3B05_Kbase.sbml_R_rxn09039_c0)
   S Adenosyl L methionine + 2 Octaprenyl 6 methoxy 1 4 benzoquinol ⇌ H plus + S Adenosyl homocysteine + 2 Octaprenyl3 methyl 6 methoxy 1 4 benzoquinol  (cytosol_0)
   Note: PROTEIN_ASSOCIATION:3B05.fsa_assembly.RAST.CDS.623

245. S adenosyl L methionine precorrin 1 C methyltransferase (3B05_Kbase.sbml_R_rxn05006_c0)
   S Adenosyl L methionine + Precorrin 1 ⇌ S Adenosyl homocysteine + Precorrin 2  (cytosol_0)
   Note: PROTEIN_ASSOCIATION:3B05.fsa_assembly.RAST.CDS.25

246. S adenosyl L methionine 3 all trans octaprenylbenzene 1 2 diol 2 O methyltransferase (3B05_Kbase.sbml_R_rxn03395_c0)
   S Adenosyl L methionine + 2 Octaprenyl 6 hydroxyphenol ⇌ H plus + S Adenosyl homocysteine + 2 Octaprenyl 6 methoxyphenol  (cytosol_0)
   Note: PROTEIN_ASSOCIATION:(3B05.fsa_assembly.RAST.CDS.181 or 3B05.fsa_assembly.RAST.CDS.181)

247. rxn41452 (3B05_Kbase.sbml_R_rxn41452_c0)
   S Adenosyl L methionine + Malonyl acyl carrierprotein ⇌ S Adenosyl homocysteine + Malonyl acp methyl ester  (cytosol_0)
   Note: PROTEIN_ASSOCIATION:3B05.fsa_assembly.RAST.CDS.219

248. S Adenosyl L homocysteine hydrolase (3B05_Kbase.sbml_R_rxn00141_c0)
   H2O + S Adenosyl homocysteine → Homocysteine + Adenosine  (cytosol_0)
   Note: PROTEIN_ASSOCIATION:Unknown

249. 5 Methyltetrahydropteroyltri L glutamate L homocysteine S methyltransferase (3B05_Kbase.sbml_R_rxn03052_c0)
   Homocysteine + 5 Methyltetrahydropteroyltri L glutamate ⇌ Tetrahydropteroyltri L glutamate + L Methionine  (cytosol_0)
   Note: PROTEIN_ASSOCIATION:3B05.fsa_assembly.RAST.CDS.3336

250. ATP L methionine S adenosyltransferase (3B05_Kbase.sbml_R_rxn00126_c0)
   ATP + H2O + L Methionine → PPi + H plus + Phosphate + S Adenosyl L methionine  (cytosol_0)
   Note: PROTEIN_ASSOCIATION:3B05.fsa_assembly.RAST.CDS.652

251. Methyltransferase (3B05_Kbase.sbml_R_rxn11944_c0)
   S Adenosyl L methionine + Tetrahydropteroyltri L glutamate → H plus + S Adenosyl homocysteine + 5 Methyltetrahydropteroyltri L glutamate  (cytosol_0)
   Note: PROTEIN_ASSOCIATION:3B05.fsa_assembly.RAST.CDS.3336

252. Lysophospholipase L1 2 acylglycerophosphotidate n C18 0 periplasm (3B05_Kbase.sbml_R_rxn08801_c0)
   H2O + 1 octadecanoyl sn glycerol 3 phosphate ⇌ H plus + Glycerol 3 phosphate + ocdca  (cytosol_0)
   Note: PROTEIN_ASSOCIATION:3B05.fsa_assembly.RAST.CDS.633

253. N 5 Phospho D ribosylformimino 5 amino 1 5 phospho D ribosyl 4 imidazolecarboxamide ketol isomerase (3B05_Kbase.sbml_R_rxn03175_c0)
   H plus + phosphoribosylformiminoaicar phosphate ⇌ phosphoribulosylformimino AICAR phosphate  (cytosol_0)
   Note: PROTEIN_ASSOCIATION:3B05.fsa_assembly.RAST.CDS.2251

254. R04558 (3B05_Kbase.sbml_R_rxn03135_c0)
   L Glutamine + phosphoribulosylformimino AICAR phosphate → 2 H plus + L Glutamate + AICAR + D erythro imidazol glycerol phosphate  (cytosol_0)
   Note: PROTEIN_ASSOCIATION:(3B05.fsa_assembly.RAST.CDS.1375 or 3B05.fsa_assembly.RAST.CDS.1376)

255. acetyl CoA L glutamate N acetyltransferase (3B05_Kbase.sbml_R_rxn00192_c0)
   Acetyl CoA + L Glutamate → H plus + CoA + N Acetyl L glutamate  (cytosol_0)
   Note: PROTEIN_ASSOCIATION:((3B05.fsa_assembly.RAST.CDS.698 or 3B05.fsa_assembly.RAST.CDS.96) or 3B05.fsa_assembly.RAST.CDS.2904)

256. L glutamate NAD plus oxidoreductase deaminating (3B05_Kbase.sbml_R_rxn00182_c0)
   H2O + L Glutamate + NAD ⇌ H plus + NADH + 2 Oxoglutarate + NH3  (cytosol_0)
   Note: PROTEIN_ASSOCIATION:3B05.fsa_assembly.RAST.CDS.1767

257. N2 Acetyl L ornithine 2 oxoglutarate aminotransferase (3B05_Kbase.sbml_R_rxn01637_c0)
   2 Oxoglutarate + N Acetylornithine ⇌ L Glutamate + 2 Acetamido 5 oxopentanoate  (cytosol_0)
   Note: PROTEIN_ASSOCIATION:3B05.fsa_assembly.RAST.CDS.2975

258. N2 Acetyl L ornithine L glutamate N acetyltransferase (3B05_Kbase.sbml_R_rxn01636_c0)
   L Glutamate + N Acetylornithine ⇌ Ornithine + N Acetyl L glutamate  (cytosol_0)
   Note: PROTEIN_ASSOCIATION:3B05.fsa_assembly.RAST.CDS.96

259. L ornithine ammonia lyase cyclizing L proline forming (3B05_Kbase.sbml_R_rxn00471_c0)
   Ornithine → NH3 + L Proline  (cytosol_0)
   Note: PROTEIN_ASSOCIATION:3B05.fsa_assembly.RAST.CDS.1999

260. Proline dehydrogenase (3B05_Kbase.sbml_R_rxn09188_c0)
   FAD + L Proline ⇌ FADH2 + 1 Pyrroline 5 carboxylate  (cytosol_0)
   Note: PROTEIN_ASSOCIATION:(3B05.fsa_assembly.RAST.CDS.599 or 3B05.fsa_assembly.RAST.CDS.600)

261. L Proline NADP plus 5 oxidoreductase (3B05_Kbase.sbml_R_rxn00931_c0)
   NADP + L Proline ⇌ 2 H plus + NADPH + 1 Pyrroline 5 carboxylate  (cytosol_0)
   Note: PROTEIN_ASSOCIATION:3B05.fsa_assembly.RAST.CDS.664

262. thiosulfate cyanide sulfurtranserase (3B05_Kbase.sbml_R_rxn01416_c0)
   H2S2O3 + HCN ⇌ H plus + Sulfite + Thiocyanate  (cytosol_0)
   Note: PROTEIN_ASSOCIATION:(3B05.fsa_assembly.RAST.CDS.307 or 3B05.fsa_assembly.RAST.CDS.1016)

263. Biotinyl 5 AMP apo carboxylase ligase AMP forming (3B05_Kbase.sbml_R_rxn06864_c0)
   Biotinyl 5 AMP + Apo carboxylase ⇌ H plus + AMP + Holo carboxylase  (cytosol_0)
   Note: PROTEIN_ASSOCIATION:3B05.fsa_assembly.RAST.CDS.1584

264. Lysophospholipase L1 2 acylglycerophosphoglycerol n C18 0 periplasm (3B05_Kbase.sbml_R_rxn08815_c0)
   H2O + 1 Acyl sn glycero 3 phosphoglycerol octadecanoyl ⇌ H plus + Glycerophosphoglycerol + ocdca  (cytosol_0)
   Note: PROTEIN_ASSOCIATION:3B05.fsa_assembly.RAST.CDS.633

265. apolipoprotein N acyltransferase phosphatidylethanolamine periplasm (3B05_Kbase.sbml_R_rxn08119_c0)
   applipoprotein + phosphatidylethanolamine dihexadecanoyl ⇌ H plus + 2 Acyl sn glycero 3 phosphoethanolamine n C16 0 + Lipoprotein  (cytosol_0)
   Note: PROTEIN_ASSOCIATION:3B05.fsa_assembly.RAST.CDS.1484

266. Lysophospholipase L2 2 acylglycerophosphotidate n C16 1 (3B05_Kbase.sbml_R_rxn08821_c0)
   H2O + 2 hexadec 9 enoyl sn glycerol 3 phosphate ⇌ 2 H plus + hexadecenoate + Glycerol 3 phosphate  (cytosol_0)
   Note: PROTEIN_ASSOCIATION:3B05.fsa_assembly.RAST.CDS.633

267. prephenate hydro lyase decarboxylating phenylpyruvate forming (3B05_Kbase.sbml_R_rxn01000_c0)
   H plus + Prephenate → H2O + CO2 + Phenylpyruvate  (cytosol_0)
   Note: PROTEIN_ASSOCIATION:((3B05.fsa_assembly.RAST.CDS.2546 or 3B05.fsa_assembly.RAST.CDS.177) or 3B05.fsa_assembly.RAST.CDS.177)

268. Phenylpyruvate oxygen oxidoreductase hydroxylating decarboxylating (3B05_Kbase.sbml_R_rxn00999_c0)
   O2 + Phenylpyruvate → CO2 + 2 Hydroxyphenylacetate  (cytosol_0)
   Note: PROTEIN_ASSOCIATION:(3B05.fsa_assembly.RAST.CDS.2685 or 3B05.fsa_assembly.RAST.CDS.539)

269. L Phenylalanine 2 oxoglutarate aminotransferase (3B05_Kbase.sbml_R_rxn00493_c0)
   2 Oxoglutarate + L Phenylalanine ⇌ L Glutamate + Phenylpyruvate  (cytosol_0)
   Note: PROTEIN_ASSOCIATION:(3B05.fsa_assembly.RAST.CDS.3457 or (3B05.fsa_assembly.RAST.CDS.1760 or 3B05.fsa_assembly.RAST.CDS.2197 or 3B05.fsa_assembly.RAST.CDS.2630 or 3B05.fsa_assembly.RAST.CDS.1523))

270. 5 Glutamyl peptide amino acid 5 glutamyltransferase (3B05_Kbase.sbml_R_rxn02791_c0)
   L Glutamate + L 3 Cyanoalanine ⇌ H2O + gamma Glutamyl beta cyanoalanine  (cytosol_0)
   Note: PROTEIN_ASSOCIATION:3B05.fsa_assembly.RAST.CDS.2107

271. L glutamate tRNAGlu ligase AMP forming (3B05_Kbase.sbml_R_rxn06937_c0)
   ATP + L Glutamate + tRNA Glu → PPi + H plus + AMP + L Glutamyl tRNA Glu  (cytosol_0)
   Note: PROTEIN_ASSOCIATION:(3B05.fsa_assembly.RAST.CDS.2458 or 3B05.fsa_assembly.RAST.CDS.2458)

272. apolipoprotein N acyltransferase phosphatidylglycerol periplasm (3B05_Kbase.sbml_R_rxn08120_c0)
   applipoprotein + Phosphatidylglycerol dihexadecanoyl ⇌ H plus + Lipoprotein + 2 Acyl sn glycero 3 phosphoglycerol hexadecanoyl  (cytosol_0)
   Note: PROTEIN_ASSOCIATION:3B05.fsa_assembly.RAST.CDS.1484

273. Glycerate NADP plus oxidoreductase (3B05_Kbase.sbml_R_rxn01281_c0)
   NADP + Glycerate ⇌ H plus + NADPH + Tartronate semialdehyde  (cytosol_0)
   Note: PROTEIN_ASSOCIATION:3B05.fsa_assembly.RAST.CDS.2257

274. Phosphatidylserine decarboxylase n C12 0 (3B05_Kbase.sbml_R_rxn09197_c0)
   2 H plus + phosphatidylserine didodecanoyl → CO2 + phosphatidylethanolamine didodecanoyl  (cytosol_0)
   Note: PROTEIN_ASSOCIATION:3B05.fsa_assembly.RAST.CDS.1015

275. 5 10 Methenyltetrahydrofolate 5 hydrolase decyclizing (3B05_Kbase.sbml_R_rxn01211_c0)
   H2O + 5 10 Methenyltetrahydrofolate ⇌ H plus + 10 Formyltetrahydrofolate  (cytosol_0)
   Note: PROTEIN_ASSOCIATION:3B05.fsa_assembly.RAST.CDS.3491

276. 3 Hydroxybutanoyl CoA NADP plus oxidoreductase (3B05_Kbase.sbml_R_rxn01453_c0)
   NADP + R 3 Hydroxybutanoyl CoA ⇌ H plus + NADPH + Acetoacetyl CoA  (cytosol_0)
   Note: PROTEIN_ASSOCIATION:3B05.fsa_assembly.RAST.CDS.78

277. Butyryl acyl carrier protein malonyl CoA C acyltransferasedecarboxylating oxoacyl and enoyl reducing (3B05_Kbase.sbml_R_rxn05322_c0)
   2 H plus + NADH + But 2 enoyl acyl carrier protein → NAD + Butyryl ACP  (cytosol_0)
   Note: PROTEIN_ASSOCIATION:(3B05.fsa_assembly.RAST.CDS.1110 or 3B05.fsa_assembly.RAST.CDS.2155)

278. butyryl acyl carrier protein malonyl acyl carrier protein C acyltransferase decarboxylating (3B05_Kbase.sbml_R_rxn05346_c0)
   Butyryl ACP + Malonyl acyl carrierprotein → CO2 + ACP + 3 Oxohexanoyl acp  (cytosol_0)
   Note: PROTEIN_ASSOCIATION:(3B05.fsa_assembly.RAST.CDS.1949 or (3B05.fsa_assembly.RAST.CDS.2277 or 3B05.fsa_assembly.RAST.CDS.486))

279. 3R 3 Hydroxyhexanoyl acyl carrier protein NADP plus oxidoreductase (3B05_Kbase.sbml_R_rxn05337_c0)
   NADP + D 3 Hydroxyhexanoyl acp ⇌ NADPH + 3 Oxohexanoyl acp  (cytosol_0)
   Note: PROTEIN_ASSOCIATION:3B05.fsa_assembly.RAST.CDS.2279

280. Malonyl CoA acyl carrier protein S malonyltransferase (3B05_Kbase.sbml_R_rxn05465_c0)
   H plus + ACP + Malonyl CoA ⇌ CoA + Malonyl acyl carrierprotein  (cytosol_0)
   Note: PROTEIN_ASSOCIATION:((3B05.fsa_assembly.RAST.CDS.2280 or 3B05.fsa_assembly.RAST.CDS.2033) or 3B05.fsa_assembly.RAST.CDS.2278)

281. FabH (3B05_Kbase.sbml_R_rxn08766_c0)
   Acetyl CoA + Malonyl acyl carrierprotein → CoA + CO2 + Acetoacetyl ACP  (cytosol_0)
   Note: PROTEIN_ASSOCIATION:3B05.fsa_assembly.RAST.CDS.3429

282. 3R 3 Hydroxybutanoyl acyl carrier protein NADP plus oxidoreductase (3B05_Kbase.sbml_R_rxn05339_c0)
   NADP + R 3 Hydroxybutanoyl acyl carrier protein ⇌ NADPH + Acetoacetyl ACP  (cytosol_0)
   Note: PROTEIN_ASSOCIATION:3B05.fsa_assembly.RAST.CDS.2279

283. dodecanoyl acyl carrier protein malonyl acyl carrier protein C acyltransferase decarboxylating (3B05_Kbase.sbml_R_rxn05345_c0)
   Malonyl acyl carrierprotein + Dodecanoyl ACP → CO2 + ACP + 3 oxotetradecanoyl acp  (cytosol_0)
   Note: PROTEIN_ASSOCIATION:(3B05.fsa_assembly.RAST.CDS.1949 or (3B05.fsa_assembly.RAST.CDS.2277 or 3B05.fsa_assembly.RAST.CDS.486))

284. 3R 3 Hydroxytetradecanoyl acyl carrier protein NADP plus oxidoreductase (3B05_Kbase.sbml_R_rxn05342_c0)
   NADP + HMA ⇌ NADPH + 3 oxotetradecanoyl acp  (cytosol_0)
   Note: PROTEIN_ASSOCIATION:3B05.fsa_assembly.RAST.CDS.2279

285. CoA apo acyl carrier protein pantetheinephosphotransferase (3B05_Kbase.sbml_R_rxn06023_c0)
   CoA + apo ACP ⇌ ACP + Adenosine 3 5 bisphosphate  (cytosol_0)
   Note: PROTEIN_ASSOCIATION:3B05.fsa_assembly.RAST.CDS.3246

286. Adenosine 3 5 bisphosphate 3 phosphohydrolase (3B05_Kbase.sbml_R_rxn00137_c0)
   H2O + Adenosine 3 5 bisphosphate → Phosphate + AMP  (cytosol_0)
   Note: PROTEIN_ASSOCIATION:3B05.fsa_assembly.RAST.CDS.322

287. phosphoadenylyl sulfate reductase glutaredoxin (3B05_Kbase.sbml_R_rxn09069_c0)
   glutaredoxin reduced + 3 phosphoadenylylsulfate ⇌ H plus + glutaredoxin oxidized + Sulfite + Adenosine 3 5 bisphosphate  (cytosol_0)
   Note: PROTEIN_ASSOCIATION:3B05.fsa_assembly.RAST.CDS.2876

288. Lysophospholipase L1 2 acylglycerophosphoethanolamine n C14 0 periplasm (3B05_Kbase.sbml_R_rxn08804_c0)
   H2O + 1 Acyl sn glycero 3 phosphoethanolamine tetradecanoyl ⇌ H plus + Glycerophosphoethanolamine + Myristic acid  (cytosol_0)
   Note: PROTEIN_ASSOCIATION:3B05.fsa_assembly.RAST.CDS.633

289. anteisopentadecanoyl phosphatidylserine decarboxylase (3B05_Kbase.sbml_R_rxn10236_c0)
   2 H plus + Dianteisopentadecanoylphosphatidylserine → CO2 + Dianteisopentadecanoylphosphatidylethanolamine  (cytosol_0)
   Note: PROTEIN_ASSOCIATION:3B05.fsa_assembly.RAST.CDS.1015

290. ATP dGMP phosphotransferase (3B05_Kbase.sbml_R_rxn01509_c0)
   H plus + ATP + dGMP ⇌ ADP + dGDP  (cytosol_0)
   Note: PROTEIN_ASSOCIATION:3B05.fsa_assembly.RAST.CDS.1207